Arginine and proline metabolism in Eubacterium rectale ERR2230060
Subsystem of AGORA2 Eubacterium rectale ERR2230060, a genome-scale metabolic model of Eubacterium rectale ERR2230060, version 2.01. It holds 16 reactions and 17 genes.

- 5-Deoxyadenosine + H2O -> 5-deoxyribose + Adenine in the cytosol. 5-deoxyadenosine nuclosidase, no gene assigned.
- N(2)-acetyl-L-ornithine + 2-Oxoglutarate <-> 2-acetamido-5-oxopentanoate + L-glutamate in the cytosol. acetylornithine transaminase (EC 2.6.1.11), encoded by ERR2230060.contigs.RAST.CDS.1746 or ERR2230060.contigs.RAST.CDS.3074.
- ATP + L-glutamate -> ADP + L-Glutamate 5-phosphate in the cytosol. glutamate 5-kinase (EC 2.7.2.11), encoded by ERR2230060.contigs.RAST.CDS.3040.
- L-Glutamate 5-phosphate + H+ + NADPH <-> L-Glutamate 5-semialdehyde + NADP+ + phosphate in the cytosol. Glutamate-5-semialdehyde dehydrogenase, reversible (EC 1.2.1.41), encoded by ERR2230060.contigs.RAST.CDS.3037.
- N(2)-acetyl-L-ornithine + L-glutamate <-> N-acetyl-L-glutamate(2-) + Ornithine in the cytosol. ornithine transacetylase (EC 2.3.1.35), encoded by ERR2230060.contigs.RAST.CDS.2750.
- N-acetyl-L-glutamate(2-) + ATP -> N-acetyl-L-gamma-glutamyl phosphate(3-) + ADP in the cytosol. acetylglutamate kinase (EC 2.7.2.8), encoded by ERR2230060.contigs.RAST.CDS.3075.
- Ornithine -> Ammonium + L-proline in the cytosol. ornithine cyclodeaminase (EC 4.3.1.12), encoded by ERR2230060.contigs.RAST.CDS.2942.
- NADP+ + L-proline <-> 1-Pyrroline-5-carboxylate + 2 H+ + NADPH in the cytosol. L-ProlineNADP+ 5-oxidoreductase (EC 1.5.1.2), encoded by ERR2230060.contigs.RAST.CDS.2752.
- NAD+ + L-proline -> 1-Pyrroline-5-carboxylate + 2 H+ + NADH in the cytosol. L-ProlineNAD+ 5-Oxidoreductase (EC 1.5.1.2, 1.5.99.8), encoded by ERR2230060.contigs.RAST.CDS.2752.
- S-Adenosyl-L-methionine + H+ -> S-Adenosylmethioninamine + CO2 in the cytosol. Adenosylmethionine Decarboxylase (EC 4.1.1.50), no gene assigned.
- L-arginine + H+ -> agmatinium(2+) + CO2 in the cytosol. arginine decarboxylase (EC 4.1.1.19), encoded by ERR2230060.contigs.RAST.CDS.1347 or ERR2230060.contigs.RAST.CDS.319.
- agmatinium(2+) + H2O -> N-Carbamoylputrescine + Ammonium in the cytosol. Agmantine deiminase (EC 3.5.3.12), encoded by ERR2230060.contigs.RAST.CDS.315.
- ATP + CO2 + Ammonium -> ADP + Carbamoyl phosphate + 2 H+ in the cytosol. Carbamate kinase, encoded by ERR2230060.contigs.RAST.CDS.3546.
- 2-Oxoglutarate + erythro-4-hydroxy-L-glutamate(1-) -> 4-hydroxy-2-oxoglutarate(2-) + L-glutamate in the cytosol. L-Erythro-4-Hydroxyglutamate:2-Oxoglutarate Aminotransferase (EC 2.6.1.1), encoded by ERR2230060.contigs.RAST.CDS.2161 or ERR2230060.contigs.RAST.CDS.2864.
- 4-hydroxy-2-oxoglutarate(2-) <-> glyoxylate + Pyruvate in the cytosol. 2-dehydro-3-deoxy-phosphogluconate aldolase (EC 4.1.2.14), encoded by ERR2230060.contigs.RAST.CDS.3099 and ERR2230060.contigs.RAST.CDS.3099.
- 5-Methylthioadenosine + H2O -> 5-Methylthio-D-ribose + Adenine in the cytosol. methylthioadenosine nucleosidase (EC 3.2.2.16), encoded by (ERR2230060.contigs.RAST.CDS.3543 or ERR2230060.contigs.RAST.CDS.2720) and (ERR2230060.contigs.RAST.CDS.2720 or ERR2230060.contigs.RAST.CDS.3543).

Genes: ERR2230060.contigs.RAST.CDS.3075, ERR2230060.contigs.RAST.CDS.1746, ERR2230060.contigs.RAST.CDS.3074, ERR2230060.contigs.RAST.CDS.315, ERR2230060.contigs.RAST.CDS.1347, ERR2230060.contigs.RAST.CDS.319, ERR2230060.contigs.RAST.CDS.3546, ERR2230060.contigs.RAST.CDS.3099, ERR2230060.contigs.RAST.CDS.2161, ERR2230060.contigs.RAST.CDS.2864, ERR2230060.contigs.RAST.CDS.3037, ERR2230060.contigs.RAST.CDS.3040, ERR2230060.contigs.RAST.CDS.3543, ERR2230060.contigs.RAST.CDS.2720, ERR2230060.contigs.RAST.CDS.2942, ERR2230060.contigs.RAST.CDS.2750, ERR2230060.contigs.RAST.CDS.2752